820.0 (lanl/friendlyNets): Methane metabolism
Organism: Bacteroides uniformis
4 reactions and 4 genes.
The model file names no subsystems; reactions are grouped by the subsystem or pathway that their identifiers have in BiGG, VMH, KEGG or MetaCyc, so a group may be only a fragment of its pathway.

1. S-(hydroxymethyl)glutathione synthase, EC 4.4.1.22
   Formaldehyde + GSH <-> S-(Hydroxymethyl)glutathione  (cytosol)

2. ATP:D-fructose-6-phosphate 1-phosphotransferase, EC 2.7.1.11
   D-fructose-6-phosphate + ATP -> D-fructose-1,6-bisphosphate + ADP + H+  (cytosol)
   Genes: pfkA [WP_005827137.1] or QWU49_RS05570 [WP_005833813.1]

3. D-Fructose-1,6-bisphosphate 1-phosphohydrolase, EC 3.1.3.11
   H2O + D-fructose-1,6-bisphosphate -> Phosphate + D-fructose-6-phosphate  (cytosol)
   Genes: WP_035448160.1

4. D-fructose-1,6-bisphosphate D-glyceraldehyde-3-phosphate-lyase (glycerone-phosphate-forming), EC 4.1.2.13
   D-fructose-1,6-bisphosphate <-> Glycerone-phosphate + Glyceraldehyde3-phosphate  (cytosol)
   Genes: QWU49_RS11020 [WP_005826798.1]